HYALURONAN METABOLISM in an organism or community that the file does not name
Subsystem of reduced_model_S9 (LewisLabUCSD/iCHO3K), a genome-scale metabolic model of an organism or community that the file does not name. It holds 5 reactions and 9 genes.

reaction | equation | compartment | EC | gene rule | PMID
GLCAASE8ly: beta-glucuronidase, lysosomal | h2o + hyaluronan => d-glucuronate + hyaluronan degradation product 1 | lysosome | - | Gusb or Hyal3 | -
NACHEX27ly: beta-N-acetylhexosaminidase, lysosomal | h2o + hyaluronan degradation product 1 => n-acetyl-d-glucosamine + hyaluronan biosynthesis, precursor 1 | lysosome | - | Hexa or (Hexa and LOC100756663 and LOC100756951 and LOC100766960) | -
GLCAASE9ly: beta-glucuronidase, lysosomal | 2 h2o + hyaluronan biosynthesis, precursor 1 => n-acetyl-d-glucosamine + d-glucuronate | lysosome | - | Gusb | -
HAS1: hyaluronan synthase | udp-d-glucuronate [cytosol] + udp-n-acetyl-d-glucosamine [cytosol] => 2 H+ [cytosol] + 2 udp c9h11n2o12p2 [cytosol] + hyaluronan biosynthesis, precursor 1 [extracellular space] | several | - | Has2 or Has3 or LOC113833756 | -
HAS2: hyaluronan synthase | udp-d-glucuronate [cytosol] + udp-n-acetyl-d-glucosamine [cytosol] + hyaluronan biosynthesis, precursor 1 [extracellular space] => 2 H+ [cytosol] + 2 udp c9h11n2o12p2 [cytosol] + hyaluronan [extracellular space] | several | - | Has2 or Has3 or LOC113833756 | -

Genes: Gusb, Hyal3, Has2, Has3, LOC113833756, Hexa, LOC100756663, LOC100756951, LOC100766960